One subsystem of AGORA2 Bacillus cereus VDM006, a genome-scale metabolic model of Bacillus cereus VDM006, version 2.01: 205 reactions and 127 genes.

reaction | equation | compartment | EC | gene rule | PMID
Demand for ATP, Cytosolic | ATP + H2O -> ADP + H+ + phosphate | cytosol | - | - | -
DNA replication | -> DNA replication | cytosol | - | KOW_RS02565 and (KOW_RS21655 or WP_016116358.1) and KOW_RS20490 and unknown gene and KOW_RS13790 and KOW_RS02465 and KOW_RS19520 and (KOW_RS07150 or KOW_RS18270 or KOW_RS11185) and (KOW_RS19340 or WP_016131882.1) and KOW_RS17565 and KOW_RS22930 and (KOW_RS02485 or WP_016112835.1) and (KOW_RS20485 or WP_018766084.1) and unknown gene and (WP_016112819.1 or KOW_RS02380 or KOW_RS10290) and KOW_RS19415 and KOW_RS02460 and KOW_RS25930 and KOW_RS21800 and KOW_RS25925 and (KOW_RS02480 or WP_044880773.1) and KOW_RS23055 and KOW_RS17560 | -
Protein biosynthesis | -> Protein biosynthesis | cytosol | - | KOW_RS22910 and KOW_RS19215 and KOW_RS18900 and (KOW_RS11225 or KOW_RS22920) and KOW_RS02455 and KOW_RS22820 and KOW_RS18795 and KOW_RS18765 and KOW_RS18830 and KOW_RS22905 and KOW_RS18820 and KOW_RS19810 and KOW_RS25980 and (KOW_RS13960 or WP_016131606.1) and KOW_RS19395 and KOW_RS18770 and KOW_RS18710 and KOW_RS25985 and KOW_RS19465 and KOW_RS19375 and (KOW_RS21885 or KOW_RS21520) and KOW_RS02360 and KOW_RS22835 and KOW_RS13825 and KOW_RS23325 and KOW_RS18800 and KOW_RS14030 and KOW_RS18840 and KOW_RS02530 and (KOW_RS19510 or WP_003199658.1) and KOW_RS18855 and KOW_RS18790 and (KOW_RS22160 or KOW_RS10395) and KOW_RS22830 and KOW_RS18735 and KOW_RS21725 and KOW_RS18660 and (KOW_RS10365 or KOW_RS19670) and KOW_RS18845 and KOW_RS02375 and KOW_RS23790 and KOW_RS18880 and KOW_RS19310 and (KOW_RS01825 or KOW_RS10330) and KOW_RS22095 and KOW_RS02385 and KOW_RS18755 and KOW_RS18810 and KOW_RS18815 and (KOW_RS05545 or KOW_RS16290) and KOW_RS01690 and KOW_RS18835 and KOW_RS21795 and KOW_RS18805 and KOW_RS18885 and KOW_RS18705 and KOW_RS18775 and KOW_RS18780 and unknown gene and (KOW_RS23335 or KOW_RS00360) and KOW_RS22165 and KOW_RS18890 and KOW_RS18785 and KOW_RS22365 and KOW_RS22440 and KOW_RS18740 and KOW_RS18650 and KOW_RS18700 and KOW_RS22375 and unknown genes and KOW_RS25990 and KOW_RS18850 and KOW_RS18925 and KOW_RS18825 and KOW_RS18930 and KOW_RS18760 | -
RNA transcription | -> RNA transcription | cytosol | - | unknown gene and KOW_RS02325 and unknown gene and KOW_RS07300 and KOW_RS18725 and KOW_RS19255 and KOW_RS18720 and (KOW_RS21650 or WP_003200669.1) and KOW_RS18895 and KOW_RS02320 and (KOW_RS19420 or WP_003199450.1) and KOW_RS19380 and (KOW_RS02450 or WP_016112830.1) | -
Boundary reactions, cytosol, leaves the system: 2-(Hydroxymethyl)phenol; 4-Hydroxy-benzyl alcohol; 5-deoxyribose; 5-Methylthio-D-ribose; S-Adenosyl-4-methylthio-2-oxobutanoate; Hydroquinone; Sodium; Biotin; 5-Deoxyadenosine; teichuronic acid (GlcA + GalNac, 45 repeating unit); [ThiS protein].
Boundary reactions, cytosol, both ways: 4,5-dihydroxy-2,3-pentanedione; Produced biomass; Peptidoglycan polymer (n-1 subunits); Sulfur; Thiocarboxy-[ThiS protein].
Boundary reactions, extracellular space, both ways: 2-Oxobutanoate; (3,4-dihydroxyphenyl)acetate; 3-Hydroxyphenylacetate; 4-Aminobutanoate; 5-Aminosalicylic Acid (Mesalamine); 7-Aminoclonazepam; chenodeoxycholate; Tyr-194 of apo-glycogenin protein (primer for glycogen synthesis); Acetate; N-Acetyl-5-Aminosalicylic Acid; Acetoacetate; Acetaldehyde; N-acetyl-D-glucosamine; N-Acetylisoniazid; (R)-Acetoin; Adenosine; Adenosylcobalamin; D-alanine; L-alanine; L-alanyl-L-aspartate; L-alanyl-L-glutamine; L-alanyl-L-glutamate; L-alanylglycine; L-alanyl-L-histidine; L-alanyl-L-leucine; L-alanyl-L-threonine; 7-Amino Nitrozepam; L-arabinose; Arbutin; L-arginine; Arsenobetaine; L-asparagine; arsenite; arsenate; L-aspartate; (R)-3-hydroxybutyrate; R R 2 3 Butanediol; Biotin; Butyrate; benzoate; Benzamide; calcium(2+); Cadmium; cellobiose; L-cysteinylglycine; Chloramphenicol; Cholate; Citrate; Chloride; Carbon dioxide; Co2+; crotonobetaine; Cu2+; L-cysteine; Cytidine; Clonazepam; 2-deoxyadenosine; deoxycholic acid; Deoxycytidine; Dextrin; Gemcitabine; 2,2-Difluorodeoxyuridine; glycochenodeoxycholate; Deoxyguanosine; Deoxyinosine; 2-deoxy-D-ribose; Deoxyuridine; Ethanol; Fe2+; Fe3+; Ferrichrome; Folate; Formate; D-Fructose; Fumarate; D-Galactose; galactitol; D-Glucosamine; gamma-butyrobetaine; glycocholate; D-glucose; L-glutamine; L-glutamate; Glycine; Glycyl-L-asparagine; Glycyl-L-aspartate; glycine betaine; Glycerol; Glycerol 3-phosphate; Gly-Cys; Glycyl-L-glutamine; Glycyl-L-glutamate; glycogen, structure 2 (glycogenin-1,6-{7[1,4-Glc], 4[1,4-Glc]}); glycogen, structure 4 (glycogenin-1,6-{2[1,4-Glc], [1,4-Glc]}); glycogen, structure 5 (glycogenin-2[1,4-Glc]); Glycylleucine; Glycyl-L-methionine; Glycylphenylalanine; Glycylproline; Glycyl-L-tyrosine; proton; Water; Hydrogen sulfide; Hg2+; L-histidine; Hypoxanthine; L-isoleucine; Inosine; Isoniazid; potassium; Kestose (2 fru, 1 glc inulin-type fructo-oligosaccharide); Kestopentaose (4 fru, 1 glc inulin-type fructo-oligosaccharide); Kestotetraose (3 fru, 1 glc inulin-type fructo-oligosaccharide); D-lactate; L-lactate; Lactulose; L-leucine; L-lysine; L-malate; Maltose; Maltohexaose; maltotriose; D-Mannose; methanol; D-Methionine; L-methionine; L-methionyl-L-alanine; L-methionine-R-sulfoxide; L-Methionine Sulfoxide; magnesium; Mn2+; D-Mannitol; Molybdate; Menaquinone 7; Menaquinone 8; Sodium; Nicotinate; Nitrosochloramphenicol; Ammonium; Nitrite; Nitrate; Nitrazepam, Benzalin, Neozepam; O2; Ornithine; Orotate; oxalate(2-); Lead; L-phenylalanine; Protoheme; hydrogenphosphate.
Boundary reactions, extracellular space, both ways: Pimelate; (R)-Pantothenate; Diphosphate; L-proline; Putrescine; Pyruvate; R406; R788 (Fostamatinib); D-ribose; Riboflavin; Salicin; D-glucitol; D-serine; L-serine; sulfate; Spermidine; starch, structure 1 (1,6-{7[1,4-Glc], 4[1,4-Glc]}); starch, structure 2 (1,6-{2[1,4-Glc], [1,4-Glc]}); Succinate; Sucrose; Taurine; taurocholate; taurochenodeoxycholate; Taurodeoxycholic acid; Thiamin; L-threonine; Thymidine; Trehalose; L-tryptophan; L-tyrosine; uracil; Uridine; L-valine; Xanthine; Zinc.

Genes: KOW_RS02565, KOW_RS21655, WP_016116358.1, KOW_RS20490, KOW_RS13790, KOW_RS02465, KOW_RS19520, KOW_RS07150, KOW_RS18270, KOW_RS11185, KOW_RS19340, WP_016131882.1, KOW_RS17565, KOW_RS22930, KOW_RS02485, WP_016112835.1, KOW_RS20485, WP_018766084.1, WP_016112819.1, KOW_RS02380, KOW_RS10290, KOW_RS19415, KOW_RS02460, KOW_RS25930, KOW_RS21800, KOW_RS25925, KOW_RS02480, WP_044880773.1, KOW_RS23055, KOW_RS17560, KOW_RS22910, KOW_RS19215, KOW_RS18900, KOW_RS11225, KOW_RS22920, KOW_RS02455, KOW_RS22820, KOW_RS18795, KOW_RS18765, KOW_RS18830, KOW_RS22905, KOW_RS18820, KOW_RS19810, KOW_RS25980, KOW_RS13960, WP_016131606.1, KOW_RS19395, KOW_RS18770, KOW_RS18710, KOW_RS25985, KOW_RS19465, KOW_RS19375, KOW_RS21885, KOW_RS21520, KOW_RS02360, KOW_RS22835, KOW_RS13825, KOW_RS23325, KOW_RS18800, KOW_RS14030, KOW_RS18840, KOW_RS02530, KOW_RS19510, WP_003199658.1, KOW_RS18855, KOW_RS18790, KOW_RS22160, KOW_RS10395, KOW_RS22830, KOW_RS18735, KOW_RS21725, KOW_RS18660, KOW_RS10365, KOW_RS19670, KOW_RS18845, KOW_RS02375, KOW_RS23790, KOW_RS18880, KOW_RS19310, KOW_RS01825, KOW_RS10330, KOW_RS22095, KOW_RS02385, KOW_RS18755, KOW_RS18810, KOW_RS18815, KOW_RS05545, KOW_RS16290, KOW_RS01690, KOW_RS18835, KOW_RS21795, KOW_RS18805, KOW_RS18885, KOW_RS18705, KOW_RS18775, KOW_RS18780, KOW_RS23335, KOW_RS00360, KOW_RS22165, KOW_RS18890, KOW_RS18785, KOW_RS22365, KOW_RS22440, KOW_RS18740, KOW_RS18650, KOW_RS18700, KOW_RS22375, KOW_RS25990, KOW_RS18850, KOW_RS18925, KOW_RS18825, KOW_RS18930, KOW_RS18760, KOW_RS02325, KOW_RS07300, KOW_RS18725, KOW_RS19255, KOW_RS18720, KOW_RS21650, WP_003200669.1, KOW_RS18895, KOW_RS02320, KOW_RS19420, WP_003199450.1, KOW_RS19380, KOW_RS02450, WP_016112830.1

Subsystem: Exchange/demand reaction